Nucleotide interconversion in Bacteroides fragilis YCH46
Subsystem of AGORA2 Bacteroides fragilis YCH46, a genome-scale metabolic model of Bacteroides fragilis YCH46, version 2.01. It holds 67 reactions and 37 genes.

reaction | equation | compartment | EC | gene rule | PMID
23PDE2: 2,3-Cyclic UMP 3-nucleotidohydrolase | 2,3-cyclic UMP(1-) + H2O => 3-UMP(2-) + H+ | cytosol | 3.1.4.16 | 6666666.58861.peg.3025 or 6666666.58861.peg.1871 or 6666666.58861.peg.3720 | -
23PDE4: 2,3-Cyclic CMP 3-nucleotidohydrolase | 2,3-Cyclic CMP + H2O => 3-cmp + H+ | cytosol | 3.1.4.16 | 6666666.58861.peg.3025 or 6666666.58861.peg.1871 or 6666666.58861.peg.3720 | -
23PDE7: 2,3-Cyclic AMP 3-nucleotidohydrolase | 2,3-Cyclic AMP + H2O => 3-AMP(2-) + H+ | cytosol | 3.1.4.16 | 6666666.58861.peg.3025 or 6666666.58861.peg.1871 or 6666666.58861.peg.3720 | -
23PDE9: 2,3-Cyclic GMP 3-nucleotidohydrolase | 2,3-Cyclic GMP + H2O => 3-GMP + H+ | cytosol | 3.1.4.16 | 6666666.58861.peg.3025 or 6666666.58861.peg.1871 or 6666666.58861.peg.3720 | -
ADK1: Adenylate Kinase | AMP + ATP <=> 2 ADP | cytosol | 2.7.4.3 | 295405.11.1109_17.peg | -
ADK2: adenylate kinase (Inorganic triphosphate) | AMP + triphosphate(5-) <=> ADP + Diphosphate | cytosol | 2.7.4.3 | 6666666.58861.peg.1173 | -
ADK3: Adentylate Kinase (GTP) | AMP + GTP <=> ADP + GDP | cytosol | 2.7.4.10, 2.7.4.4 | 295405.11.1109_17.peg | -
ADPRDP: ADPribose Diphosphatase | ADPribose + H2O => AMP + 2 H+ + alpha-D-Ribose 5-phosphate | cytosol | 3.6.1.13 | 6666666.58861.peg.4435 | -
ADSELK: Adenylyl-Selenate Kinase | Adenylylselenate + ATP => 3-Phosphoadenylylselenate + ADP + H+ | cytosol | 2.7.1.25 | 295405.11.peg.1618 | -
ADSS: Adenylosuccinate Synthase | L-aspartate + GTP + IMP => N6-(1,2-Dicarboxyethyl)-AMP + GDP + 2 H+ + phosphate | cytosol | 6.3.4.4 | 295405.11.3288.peg | -
AMPN: AMP nucleosidase | AMP + H2O => Adenine + alpha-D-Ribose 5-phosphate | cytosol | 3.2.2.4 | 6666666.58861.peg.2473 | -
PUNP1: Purine-Nucleoside Phosphorylase (Adenosine) | Adenosine + phosphate <=> Adenine + alpha-D-Ribose 1-phosphate | cytosol | 2.4.2.1 | 6666666.58861.peg.1228 or 6666666.58861.peg.3567 | -
PUNP7: Purine-Nucleoside Phosphorylase (Xanthosine) | phosphate + xanthosine <=> alpha-D-Ribose 1-phosphate + Xanthine | cytosol | 2.4.2.-, 2.4.2.1 | 6666666.58861.peg.1228 or 6666666.58861.peg.3567 | -
BPNT: 3, 5-Bisphosphate Nucleotidase | H2O + adenosine 3,5-bismonophosphate(4-) => AMP + phosphate | cytosol | 3.1.3.7, 3.1.3.97 | 6666666.58861.peg.1723 | -
CYTDK1: ATPcytidine 5-Phosphotransferase | ATP + Cytidine => ADP + CMP + H+ | cytosol | 2.7.1.213, 2.7.1.48 | 6666666.58861.peg.3288 or 6666666.58861.peg.4495 | -
CYTDK2: cytidine kinase (GTP) | Cytidine + GTP => CMP + GDP + H+ | cytosol | 2.7.1.213, 2.7.1.48 | 6666666.58861.peg.3288 or 6666666.58861.peg.4495 | -
CYTK1: Cytidylate Kinase (CMP) | ATP + CMP <=> ADP + CDP | cytosol | 2.7.4.14, 2.7.4.25 | 6666666.58861.peg.3869 or 6666666.58861.peg.3928 | -
ADK5: adenylate kinase (CTP) | AMP + CTP <=> ADP + CDP | cytosol | - | 295405.11.1109_17.peg | -
NDPK3: Nucleoside-Diphosphate Kinase (ATP:CDP) | ATP + CDP <=> ADP + CTP | cytosol | 2.7.4.6 | 6666666.58861.peg.4094 | -
RNTR3: ribonucleoside-triphosphate reductase (CTP) | CTP + Reduced thioredoxin => dCTP + H2O + Oxidized thioredoxin | cytosol | 1.17.4.2 | 6666666.58861.peg.3814 | -
ADK8: adenylate kinase (dCTP) | AMP + dCTP <=> ADP + dCDP | cytosol | - | 295405.11.1109_17.peg | -
CYTK2: Cytidylate Kinase (dCMP) | ATP + dCMP <=> ADP + dCDP | cytosol | 2.7.4.13, 2.7.4.14, 2.7.4.25 | 6666666.58861.peg.3869 or 6666666.58861.peg.3928 | -
NDPK7: Nucleoside-Diphosphate Kinase (ATP:dCDP) | ATP + dCDP <=> ADP + dCTP | cytosol | 2.7.4.6 | 6666666.58861.peg.4094 | -
RNDR3: Ribonucleoside-Diphosphate Reductase (CDP) | CDP + Reduced thioredoxin => dCDP + H2O + Oxidized thioredoxin | cytosol | 1.17.4.1 | 6666666.58861.peg.2777 or 6666666.58861.peg.2776 | -
DGK1: Deoxyguanylate Kinase (dGMP:ATP) | ATP + dGMP <=> ADP + dGDP | cytosol | 2.7.4.12, 2.7.4.13, 2.7.4.8 | 6666666.58861.peg.3830 | -
ADK9: adenylate kinase (dGTP) | AMP + dGTP <=> ADP + dGDP | cytosol | - | 295405.11.1109_17.peg | -
NDPK5: Nucleoside-Diphosphate Kinase (ATP:dGDP) | ATP + dGDP <=> ADP + dGTP | cytosol | 2.7.4.6 | 6666666.58861.peg.4094 | -
DURIK1: Deoxyuridine Kinase (ATP:Deoxyuridine) | ATP + Deoxyuridine => ADP + dUMP + H+ | cytosol | 2.7.1.145, 2.7.1.21 | 6666666.58861.peg.716 | -
TMDS: Thymidylate Synthase | dUMP + 5,10-Methylenetetrahydrofolate => 7,8-Dihydrofolate + dTMP | cytosol | 2.1.1.45 | 295405.11.3583_20.peg | -
DTMPK: DTMP Kinase | ATP + dTMP => ADP + dTDP | cytosol | 2.7.4.12, 2.7.4.13, 2.7.4.9 | - | -
ADK10: adenylate kinase (dTTP) | AMP + dTTP <=> ADP + dTDP | cytosol | - | 295405.11.1109_17.peg | -
NDPK4: Nucleoside-Diphosphate Kinase (ATP:dTDP) | ATP + dTDP <=> ADP + dTTP | cytosol | 2.7.4.6 | 6666666.58861.peg.4094 | -
URIDK3: ATP:dUMP Phosphotransferase | ATP + dUMP <=> ADP + dUDP | cytosol | 3.2.1.18 | 6666666.58861.peg.751 | -
ADK11: adenylate kinase (dUTP) | AMP + dUTP <=> ADP + dUDP | cytosol | - | 295405.11.1109_17.peg | -
NDPK6: Nucleoside-Diphosphate Kinase (ATP:dUDP) | ATP + dUDP <=> ADP + dUTP | cytosol | 2.7.4.6 | 6666666.58861.peg.4094 | -
DURIPP: Deoxyuridine Phosphorylase | Deoxyuridine + phosphate <=> 2-Deoxy-D-ribose 1-phosphate + uracil | cytosol | 2.4.2.1, 2.4.2.2, 2.4.2.3, 2.4.2.4 | 6666666.58861.peg.1228 or 6666666.58861.peg.3567 | -
IMPD: IMP Dehydrogenase | H2O + IMP + NAD+ => H+ + NADH + Xanthosine 5-phosphate | cytosol | 1.1.1.205 | 295405.11.969_19.peg | -
GMPS2: GMP Synthase | ATP + L-glutamine + H2O + Xanthosine 5-phosphate => AMP + L-glutamate + GMP + 2 H+ + Diphosphate | cytosol | 6.3.5.2 | 295405.11.3396_17.peg or 295405.11.3922_17.peg | -
GK1: Guanylate Kinase (GMP:ATP) | ATP + GMP <=> ADP + GDP | cytosol | 2.7.4.8 | 6666666.58861.peg.3830 | -
GK2: guanylate kinase (GMPdATP) | dATP + GMP <=> dADP + GDP | cytosol | 2.7.4.8 | 6666666.58861.peg.3830 | -
ADK7: adenylate kinase (dATP) | AMP + dATP <=> ADP + dADP | cytosol | - | 295405.11.1109_17.peg | -
NDPK8: Nucleoside-Diphosphate Kinase (ATP:dADP) | ATP + dADP <=> ADP + dATP | cytosol | 2.7.4.6 | 6666666.58861.peg.4094 | -
r0345: ATP:AMP Phosphotransferase Ec:2.7.4.11 | ATP + dAMP(2-) <=> ADP + dADP | cytosol | 2.7.4.11 | 6666666.58861.peg.1173 | -
NTD9: 5-Nucleotidase (GMP) | GMP + H2O => Guanosine + phosphate | cytosol | 3.1.3.5 | 6666666.58861.peg.621 or 6666666.58861.peg.620 or 6666666.58861.peg.3025 or 6666666.58861.peg.1871 | -
NTD10: 5-Nucleotidase (XMP) | H2O + Xanthosine 5-phosphate => phosphate + xanthosine | cytosol | 3.1.3.5 | 6666666.58861.peg.621 or 6666666.58861.peg.620 or 6666666.58861.peg.3025 or 6666666.58861.peg.1871 | -
NDPK1: Nucleoside-Diphosphate Kinase (ATP:GDP) | ATP + GDP <=> ADP + GTP | cytosol | 2.7.4.6 | 6666666.58861.peg.4094 | -
NDPK2: Nucleoside-Diphosphate Kinase (ATP:UDP) | ATP + UDP <=> ADP + UTP | cytosol | 2.7.4.6 | 295405.11.3806_16.peg | -
CTPS1: CTP Synthase (NH3) | ATP + Ammonium + UTP => ADP + CTP + 2 H+ + phosphate | cytosol | 6.3.4.2 | 6666666.58861.peg.2683 | -
CYTDK4: UTPcytidine 5-phosphotransferase | Cytidine + UTP => CMP + H+ + UDP | cytosol | 2.7.1.48 | 6666666.58861.peg.3288 or 6666666.58861.peg.4495 | -
RNTR4: ribonucleoside-triphosphate reductase (UTP) | Reduced thioredoxin + UTP => dUTP + H2O + Oxidized thioredoxin | cytosol | 1.17.4.2 | 6666666.58861.peg.3814 | -
UTPATPT: Uridine triphosphate:AMP phosphotransferase | AMP + UTP <=> ADP + UDP | cytosol | 2.7.4.10 | 295405.11.1109_17.peg | -
NTD6: 5-Nucleotidase (dAMP) | dAMP(2-) + H2O => 2-deoxyadenosine + phosphate | cytosol | 3.1.3.5, 3.1.3.89 | 6666666.58861.peg.621 or 6666666.58861.peg.620 or 6666666.58861.peg.3025 or 6666666.58861.peg.1871 | -
DADA: Deoxyadenosine Deaminase | 2-deoxyadenosine + H2O + H+ => Deoxyinosine + Ammonium | cytosol | 3.5.4.4 | 6666666.58861.peg.3969 | -
NTD7: 5-Nucleotidase (AMP) | AMP + H2O => Adenosine + phosphate | cytosol | 3.1.3.5 | 6666666.58861.peg.621 or 6666666.58861.peg.620 or 6666666.58861.peg.3025 or 6666666.58861.peg.1871 | -
NTD8: 5-Nucleotidase (dGMP) | dGMP + H2O => Deoxyguanosine + phosphate | cytosol | 3.1.3.5, 3.1.3.89 | 6666666.58861.peg.621 or 6666666.58861.peg.620 or 6666666.58861.peg.3025 or 6666666.58861.peg.1871 | -
PPGPPDP: guanosine-3,5-bis(diphosphate) 3-diphosphatase | H2O + Guanosine 3,5-bis(diphosphate) => GDP + Diphosphate | cytosol | 3.1.7.2 | 6666666.58861.peg.823 | -
RNDR1: Ribonucleoside-Diphosphate Reductase (ADP) | ADP + Reduced thioredoxin => dADP + H2O + Oxidized thioredoxin | cytosol | 1.17.4.1 | 6666666.58861.peg.2777 or 6666666.58861.peg.2776 | -
RNDR2: Ribonucleoside-Diphosphate Reductase (GDP) | GDP + Reduced thioredoxin => dGDP + H2O + Oxidized thioredoxin | cytosol | 1.17.4.1 | 6666666.58861.peg.2777 or 6666666.58861.peg.2776 | -
RNDR4: Ribonucleoside-Diphosphate Reductase (UDP) | Reduced thioredoxin + UDP => dUDP + H2O + Oxidized thioredoxin | cytosol | 1.17.4.1 | 6666666.58861.peg.2777 or 6666666.58861.peg.2776 | -
RNTR1: ribonucleoside-triphosphate reductase (ATP) | ATP + Reduced thioredoxin => dATP + H2O + Oxidized thioredoxin | cytosol | 1.17.4.2 | 6666666.58861.peg.3814 | -
RNTR2: ribonucleoside-triphosphate reductase (GTP) | GTP + Reduced thioredoxin => dGTP + H2O + Oxidized thioredoxin | cytosol | 1.17.4.2 | 6666666.58861.peg.3814 | -
SADT: Sulfate Adenylyltransferase | ATP + H+ + sulfate => 5-adenylyl sulfate(2-) + Diphosphate | cytosol | 2.7.7.4 | 295405.11.1619_10.peg or 295405.11.1621_9.peg | -
ADSK: Adenylyl-Sulfate Kinase | 5-adenylyl sulfate(2-) + ATP => ADP + H+ + Phosphoadenosine phosphosulfate | cytosol | 2.7.1.25 | 295405.11.1618.peg | -
TMDK1: Thymidine Kinase (ATP:Thymidine) | ATP + Thymidine => ADP + dTMP + H+ | cytosol | 2.7.1.145, 2.7.1.21 | 6666666.58861.peg.716 | -
UMPK: UMP Kinase | ATP + UMP <=> ADP + UDP | cytosol | 2.7.4.14, 2.7.4.22, 2.7.4.4 | 295405.11.peg.704 | -
CYTDK3: ITPcytidine 5-phosphotransferase | Cytidine + ITP(3-) => CMP + H+ + IDP(3-) | cytosol | 2.7.4.14 | 6666666.58861.peg.3869 or 6666666.58861.peg.3928 | -
NDPK9: Nucleoside-Diphosphate Kinase (ATP:IDP) | ATP + IDP(3-) <=> ADP + ITP(3-) | cytosol | 2.7.4.6 | 6666666.58861.peg.4094 | -

Genes: 6666666.58861.peg.3025, 6666666.58861.peg.1871, 6666666.58861.peg.3720, 295405.11.1109_17.peg, 6666666.58861.peg.1173, 6666666.58861.peg.4435, 295405.11.peg.1618, 295405.11.1618.peg, 295405.11.3288.peg, 6666666.58861.peg.2473, 6666666.58861.peg.1723, 6666666.58861.peg.2683, 6666666.58861.peg.3288, 6666666.58861.peg.4495, 6666666.58861.peg.3869, 6666666.58861.peg.3928, 6666666.58861.peg.3969, 6666666.58861.peg.3830, 6666666.58861.peg.716, 6666666.58861.peg.1228, 6666666.58861.peg.3567, 295405.11.3396_17.peg, 295405.11.3922_17.peg, 295405.11.969_19.peg, 6666666.58861.peg.4094, 295405.11.3806_16.peg, 6666666.58861.peg.621, 6666666.58861.peg.620, 6666666.58861.peg.823, 6666666.58861.peg.2777, 6666666.58861.peg.2776, 6666666.58861.peg.3814, 295405.11.1619_10.peg, 295405.11.1621_9.peg, 295405.11.3583_20.peg, 295405.11.peg.704, 6666666.58861.peg.751